iCN718 strain model 470.3355: Pyrimidine metabolism (De novo)
Organism: Acinetobacter baumannii strain 470.3355
8 reactions and 7 genes.

1. Aspartate carbamoyltransferase (ASPCT), EC 2.1.3.2
   L-Aspartate + Carbamoyl phosphate <=> N-Carbamoyl-L-aspartate + H+ + Phosphate  (cytosol)
   Genes: ABAYE2578

2. DHR_1
   N-Carbamoyl-L-aspartate <=> (S)-Dihydroorotate + H2O + H+  (cytosol)
   Genes: ABAYE0128

3. Dihydoorotic acid dehydrogenase (quinone8) (DHORD2)
   (S)-Dihydroorotate + Ubiquinone-8 => Orotate C5H3N2O4 + Ubiquinol-8  (cytosol)
   Genes: ABAYE1278

4. Orotate phosphoribosyltransferase (ORPT), EC 2.4.2.10
   Orotidine 5'-phosphate + Diphosphate <=> Orotate C5H3N2O4 + 5-Phospho-alpha-D-ribose 1-diphosphate  (cytosol)
   Genes: ABAYE0144

5. Dihydroorotic acid (menaquinone-8) (DHORD5)
   (S)-Dihydroorotate + Menaquinone 8 => Menaquinol 8 + Orotate C5H3N2O4  (cytosol)
   Genes: ABAYE1278

6. Orotidine-5'-phosphate decarboxylase (OMPDC), EC 4.1.1.23
   H+ + Orotidine 5'-phosphate => CO2 + UMP C9H11N2O9P  (cytosol)
   Genes: ABAYE2058

7. Nucleoside-diphosphate kinase (ATP:UDP) (NDPK2), EC 2.7.4.6
   ATP C10H12N5O13P3 + UDP C9H11N2O12P2 <=> ADP C10H12N5O10P2 + UTP C9H11N2O15P3  (cytosol)
   Genes: ABAYE3267

8. CTP synthase  NH3 (CTPS1), EC 6.3.4.2
   ATP C10H12N5O13P3 + Ammonium + UTP C9H11N2O15P3 => ADP C10H12N5O10P2 + CTP C9H12N3O14P3 + 2 H+ + Phosphate  (cytosol)
   Genes: pyrG [ABAYE1667]